Gut microbiome atlas model msp_0005: Reactions with no subsystem (part 1 of 4)
Organism: Escherichia coli (metagenomic species pangenome msp_0005)
692 reactions.

1. Ferrocytochrome-c:hydrogen-peroxide oxidoreductase, EC 1.11.1.5
   H2O2 + 2 H+ + 2 Cytochrome c2+ → 2 H2O + 2 Cytochrome c3+  (cytosol)

2. Raffinose:raffinose alpha-D-galactosyltransferase, EC 2.4.1.166
   2 Melitose ⇌ Sucrose + 1F-alpha-D-Galactosylraffinose  (cytosol)

3. 4-(4-Deoxy-beta-D-gluc-4-enuronosyl)-D-galacturonate lyase, EC 4.2.2.6
   4-(4-Deoxy-beta-D-gluc-4-enuronosyl)-D-galacturonate → 2 5-Dehydro-4-deoxy-D-glucuronate  (cytosol)

4. CoA:NAD+ oxidoreductase, EC 1.8.1.14
   NADH + H+ + CoA-disulfide → NAD + 2 CoA  (cytosol)

5. glutathione:NAD+ oxidoreductase, EC 1.8.1.7
   NADH + H+ + Oxidized glutathione → NAD + 2 GSH  (cytosol)

6. g-glutamyltransferase, EC 2.3.2.2
   L-Alanine + GSH ⇌ Cys-Gly + 5-L-Glutamyl-L-alanine  (cytosol)

7. Biomass_Bacteria
   54.613 H2O + 59.98 ATP + 0.001787 NAD + 4.5e-05 NADH + 0.000335 NADPH + 0.000112 NADP + 0.000168 CoA + 0.01128 NH3 + 0.000223 FAD + 0.000223 Pyridoxal phosphate + 0.000223 S-Adenosyl-L-methionine + 0.000279 Acetyl-CoA + 0.2557 L-Glutamate + 0.000223 Heme + 0.003008 Mn2+ + 0.5953 Glycine + 0.003008 Zn2+ + 0.4991 L-Alanine + 0.2091 GTP + 0.3334 L-Lysine + 0.2342 L-Aspartate + 0.000223 GSH + 0.00376 Sulfate + 0.2874 L-Arginine + 0.1298 CTP + 0.2557 L-Glutamine + 0.2097 L-Serine + 0.000223 TPP + 0.003008 Cu2+ + 0.1493 L-Methionine + 0.1401 UTP + 0.004512 Ca2+ + 0.05523 L-Tryptophan + 0.18 L-Phenylalanine + 0.134 L-Tyrosine + 3.1e-05 Malonyl-CoA + 9.8e-05 Succinyl-CoA + 0.08899 L-Cysteine + 0.000223 Tetrahydrofolate + 0.004512 Cl- + 0.4378 L-Leucine + 0.02481 dATP + 0.03327 Putrescine + 0.0921 L-Histidine + 0.000223 5-10-Methylenetetrahydrofolate + 0.2148 L-Proline + 0.2342 L-Asparagine + 0.003008 Co2+ + 0.4119 L-Valine + 0.2465 L-Threonine + 0.000223 10-Formyltetrahydrofolate + 0.000223 Chorismate + 0.000223 Riboflavin + 0.02561 dGTP + 0.007519 Mg + 0.006744 Spermidine + 0.2823 L-Isoleucine + 0.000223 5-Methyltetrahydrofolate + 0.02561 dCTP + 0.02481 TTP + 0.000223 Siroheme + 5.5e-05 Bactoprenyl diphosphate + 0.006767 Fe2+ + 0.006767 fe3 + 0.001345 two linked disacharide tripeptide murein units (uncrosslinked, middle of chain) + 0.000605 two disacharide linked murein units, tripeptide crosslinked tetrapeptide (A2pm->D-ala) (middle of chain) + 0.005381 two linked disacharide tetrapeptide murein units (uncrosslinked, middle of chain) + 0.005448 two disacharide linked murein units, tetrapeptide corsslinked tetrapeptide (A2pm->D-ala) (middle of chain) + 0.000673 three disacharide linked murein units (tetrapeptide crosslinked tetrapeptide (A2pm->D-ala) & tetrapeptide corsslinked tetrapeptide (A2pm->D-ala)) (middle of chain) → 59.81 ADP + 58.8062 Phosphate + 0.7498 PPi + 59.81 H+ + Biomass  (cytosol)

8. Triphosphate phosphohydrolase, EC 3.6.1.25, 3.6.1.1
   Phosphate + PPi → H2O + Triphosphate  (cytosol)

9. ATP:polyphosphate phosphotransferase, EC 2.7.4.1
   ADP + H+ + Triphosphate → ATP + PPi  (cytosol)

10. adenylate kinase (Inorganic triphosphate), EC 2.7.4.3
   AMP + H+ + Triphosphate ⇌ ADP + PPi  (cytosol)

11. Acetamide amidohydrolase, EC 3.5.1.4
   H2O + Acetamide → NH3 + Acetate  (cytosol)

12. Acyl-CoA:acetate CoA-transferase, EC 2.8.3.8
   Acetate + Acyl-CoA ⇌ Acetyl-CoA + Alkanate  (cytosol)

13. Acetyl-CoA:maltose O-acetyltransferase, EC 2.3.1.79
   Acetyl-CoA + Maltose → CoA + Acetyl-maltose  (cytosol)

14. Acetyl-CoA:kanamycin-B N6'-acetyltransferase, EC 2.3.1.82
   Acetyl-CoA + Bekanamycin → CoA + H+ + N6'-Acetylkanamycin-B  (cytosol)

15. dTDP-4-acetamido-4,6-dideoxy-D-glucose:2-oxoglutarate, EC 2.6.1.33
   CoA + 2-Oxoglutarate + H+ + dTDP-4-acetamido-4,6-dideoxy-D-glucose ⇌ Acetyl-CoA + L-Glutamate + dTDP-4-oxo-6-deoxy-D-glucose  (cytosol)

16. Acetyl-CoA:chloramphenicol O3-acetyltransferase, EC 2.3.1.28
   Acetyl-CoA + Chloramphenicol → CoA + Chloramphenicol 3-acetate  (cytosol)

17. KAS8, EC 2.3.1.41
   14 NADPH + Acetyl-CoA + 20 H+ + 7 Malonyl-CoA → 6 H2O + 14 NADP + 8 CoA + 7 CO2 + Palmitate  (cytosol)

18. 2-acyl-glycerophospho-ethanolamine acyltransferase (n-C16:0), EC 2.3.1.40
   ATP + H+ + Palmitate + 2-Acyl-sn-glycero-3-phosphoethanolamine (n-C16:0) → PPi + AMP + phosphatidylethanolamine dihexadecanoyl  (cytosol)

19. Phosphatidylserine decarboxylase (n-C16:0), EC 4.1.1.65
   2 H+ + phosphatidylserine dihexadecanoyl ⇌ CO2 + phosphatidylethanolamine dihexadecanoyl  (cytosol)

20. 2-acyl-glycerophospho-glycerol acyltransferase (n-C16:0), EC 2.3.1.40
   ATP + H+ + Palmitate + 2-Acyl-sn-glycero-3-phosphoglycerol hexadecanoyl → PPi + AMP + Phosphatidylglycerol dihexadecanoyl  (cytosol)

21. acyl-[acyl-carrier-protein] synthetase  (n-C16:0), EC 6.2.1.20
   ATP + H+ + Palmitate + ACP ⇌ PPi + AMP + Palmitoyl-ACP  (cytosol)

22. 3-oxoacyl-[acyl-carrier-protein] synthase (n-C18:0), EC 2.3.1.41
   H+ + Malonyl-acyl-carrierprotein- + Palmitoyl-ACP → CO2 + ACP + 3-Oxooctadecanoyl-[acyl-carrier protein]  (cytosol)

23. tetradecanoyl-ACP:[acyl-carrier-protein] transferase, EC 2.3.1.1
   CoA + Myristoyl-ACP ⇌ Myristoyl-CoA + ACP  (cytosol)

24. G3POA_BS, EC 2.3.1.15
   Glycerol-3-phosphate + 0.1 Palmitoyl-CoA + 0.03 strcoa + 0.03 Myristoyl-CoA + 0.07 fa11coa + 0.17 fa12coa + 0.01 fa1coa + 0.2 fa3coa + 0.34 fa4coa + 0.05 fa6coa ⇌ CoA + 0.01 1ag3p_BS  (cytosol)

25. glycerol-3-phosphate O-acyltransferase, EC 2.3.1.15
   Glycerol-3-phosphate + 0.1 Palmitoyl-CoA + 0.03 strcoa + 0.03 Myristoyl-CoA + 0.07 Iso-C17:0 CoA + 0.17 Anteiso-C17:0 CoA + 0.01 Iso-C14:0 CoA + 0.2 Iso-C15:0 CoA + 0.34 Anteiso-C15:0 CoA + 0.05 Iso-C16:0 CoA ⇌ CoA + 0.01 1ag3p_BS  (cytosol)

26. myristoyl-glycerol-3-phosphate O-acyltransferase, EC 2.3.1.15
   Glycerol-3-phosphate + Myristoyl-CoA → CoA + 1-tetradecanoyl-sn-glycerol 3-phosphate  (cytosol)

27. 1-tetradecanoyl-sn-glycerol 3-phosphate O-acyltransferase (n-C14:0), EC 2.3.1.51
   Myristoyl-ACP + 1-tetradecanoyl-sn-glycerol 3-phosphate → ACP + 1,2-ditetradecanoyl-sn-glycerol 3-phosphate  (cytosol)

28. acyl-[acyl-carrier-protein] synthetase (n-C14:0), EC 6.2.1.20
   ATP + H+ + Myristic acid + ACP ⇌ PPi + AMP + Myristoyl-ACP  (cytosol)

29. glycerol-3-phosphate acyltransferase (C14:0), EC 2.3.1.15
   Glycerol-3-phosphate + Myristoyl-ACP → ACP + 1-tetradecanoyl-sn-glycerol 3-phosphate  (cytosol)

30. acyl-[acyl-carrier-protein] synthetase  (n-C14:1), EC 6.2.1.20
   ATP + H+ + ACP + tetradecenoate ⇌ PPi + AMP + Tetradecenoyl-ACP  (cytosol)

31. 3-oxoacyl-[acyl-carrier-protein] synthase (n-C16:1), EC 2.3.1.41
   H+ + Malonyl-acyl-carrierprotein- + Tetradecenoyl-ACP → CO2 + ACP + 3-oxo-cis-palm-9-eoyl-[acyl-carrier protein]  (cytosol)

32. acyl-[acyl-carrier-protein] synthetase  (n-C16:1), EC 6.2.1.20
   ATP + H+ + ACP + hexadecenoate ⇌ PPi + AMP + Hexadecenoyl-ACP  (cytosol)

33. 3-oxoacyl-[acyl-carrier-protein] synthase (n-C18:1), EC 2.3.1.41
   H+ + Malonyl-acyl-carrierprotein- + Hexadecenoyl-ACP → CO2 + ACP + 3-oxo-cis-vacc-11-enoyl-[acyl-carrier protein]  (cytosol)

34. acyl-[acyl-carrier-protein] synthetase  (n-C18:1), EC 6.2.1.20
   ATP + H+ + ACP + octadecenoate → PPi + AMP + Octadecenoyl-ACP  (cytosol)

35. 1-octadec-7-enoyl-sn-glycerol 3-phosphate O-acyltransferase (n-C18:1), EC 2.3.1.51
   Octadecenoyl-ACP + 1-octadec-11-enoyl-sn-glycerol 3-phosphate ⇌ ACP + 1,2-dioctadec-11-enoyl-sn-glycerol 3-phosphate  (cytosol)

36. acyl-[acyl-carrier-protein] synthetase  (n-C12:0), EC 6.2.1.20
   ATP + H+ + ddca + ACP ⇌ PPi + AMP + Dodecanoyl-ACP  (cytosol)

37. 1-tetradecanoyl-sn-glycerol 3-phosphate O-acyltransferase (n-C12:0), EC 2.3.1.51
   Dodecanoyl-ACP + 1-dodecanoyl-sn-glycerol 3-phosphate → ACP + 1,2-didodecanoyl-sn-glycerol 3-phosphate  (cytosol)

38. acyl-[acyl-carrier-protein] synthetase  (n-C8:0), EC 6.2.1.20
   ATP + H+ + octanoate + ACP ⇌ PPi + AMP + Octanoyl-ACP  (cytosol)

39. 1-tetradec-7-enoyl-sn-glycerol 3-phosphate O-acyltransferase (n-C14:1), EC 2.3.1.51
   Tetradecenoyl-ACP + 1-tetradec-7-enoyl-sn-glycerol 3-phosphate ⇌ ACP + 1,2-ditetradec-7-enoyl-sn-glycerol 3-phosphate  (cytosol)

40. glycerol-3-phosphate acyltransferase (C14:1), EC 2.3.1.15
   Glycerol-3-phosphate + Tetradecenoyl-ACP ⇌ ACP + 1-tetradec-7-enoyl-sn-glycerol 3-phosphate  (cytosol)

41. glycerol-3-phosphate acyltransferase (C18:1), EC 2.3.1.15
   Glycerol-3-phosphate + Octadecenoyl-ACP ⇌ ACP + 1-octadec-11-enoyl-sn-glycerol 3-phosphate  (cytosol)

42. b-ketoacyl synthetase (Iso-C13:0), EC 2.3.1.41
   6 NADPH + 9 H+ + 3 Malonyl-acyl-carrierprotein- + Iso-C7:0 ACP ⇌ 3 H2O + 6 NADP + 3 CO2 + 3 ACP + Iso-C13:0 ACP  (cytosol)

43. b-ketoacyl synthetase (Iso-C14:0), EC 2.3.1.41
   8 NADPH + 12 H+ + 4 Malonyl-acyl-carrierprotein- + Iso-C6:0 ACP ⇌ 4 H2O + 8 NADP + 4 CO2 + 4 ACP + Iso-C14:0 ACP  (cytosol)

44. b-ketoacyl synthetase (Iso-C15:0), EC 2.3.1.41
   8 NADPH + 12 H+ + 4 Malonyl-acyl-carrierprotein- + Iso-C7:0 ACP ⇌ 4 H2O + 8 NADP + 4 CO2 + 4 ACP + iso-C15:0 ACP  (cytosol)

45. b-ketoacyl synthetase (C15:0), EC 2.3.1.41
   10 NADPH + 15 H+ + 5 Malonyl-acyl-carrierprotein- + Fatty Acid (n-C5:0 ACP) ⇌ 5 H2O + 10 NADP + 5 CO2 + 5 ACP + pentadecanoyl-ACP (n-C15:0ACP)  (cytosol)

46. b-ketoacyl synthetase (Iso-C16:0), EC 2.3.1.41
   10 NADPH + 15 H+ + 5 Malonyl-acyl-carrierprotein- + Iso-C6:0 ACP ⇌ 5 H2O + 10 NADP + 5 CO2 + 5 ACP + Iso-C16:0 ACP  (cytosol)

47. b-ketoacyl synthetase (Iso-C17:0), EC 2.3.1.41
   10 NADPH + 15 H+ + 5 Malonyl-acyl-carrierprotein- + Iso-C7:0 ACP ⇌ 5 H2O + 10 NADP + 5 CO2 + 5 ACP + Iso-C17:0 ACP  (cytosol)

48. b-ketoacyl synthetase (C17:0), EC 2.3.1.41
   12 NADPH + 18 H+ + 6 Malonyl-acyl-carrierprotein- + Fatty Acid (n-C5:0 ACP) ⇌ 6 H2O + 12 NADP + 6 CO2 + 6 ACP + heptadecanoyl-ACP (n-C17:0ACP)  (cytosol)

49. Lysophospholipase L1 (2-acylglycerophosphotidate, n-C18:1) (periplasm), EC 3.1.1.5
   H2O + 1-octadec-11-enoyl-sn-glycerol 3-phosphate → H+ + Glycerol-3-phosphate + octadecenoate  (cytosol)

50. glycerol-3-phosphate acyltransferase (C12:0), EC 2.3.1.15
   Glycerol-3-phosphate + Dodecanoyl-ACP → ACP + 1-dodecanoyl-sn-glycerol 3-phosphate  (cytosol)

51. Lysophospholipase L1 (2-acylglycerophosphotidate, n-C12:0) (periplasm), EC 3.1.1.5
   H2O + 1-dodecanoyl-sn-glycerol 3-phosphate → H+ + Glycerol-3-phosphate + ddca  (cytosol)

52. glycerol-3-phosphate acyltransferase (C16:0), EC 2.3.1.15
   Glycerol-3-phosphate + Palmitoyl-ACP → ACP + 1-hexadecanoyl-sn-glycerol 3-phosphate  (cytosol)

53. 1-hexadecanoyl-sn-glycerol 3-phosphate O-acyltransferase (n-C16:0), EC 2.3.1.51
   Palmitoyl-ACP + 1-hexadecanoyl-sn-glycerol 3-phosphate → ACP + 1,2-dihexadecanoyl-sn-glycerol 3-phosphate  (cytosol)

54. CDP-diacylglycerol synthetase (n-C16:0), EC 2.7.7.41
   CTP + 1,2-dihexadecanoyl-sn-glycerol 3-phosphate ⇌ PPi + CDP-1,2-dihexadecanoylglycerol  (cytosol)

55. Phosphatidylglycerol synthase (n-C16:0), EC 2.7.8.5
   Glycerol-3-phosphate + CDP-1,2-dihexadecanoylglycerol → CMP + Phosphatidylglycerophosphate dihexadecanoyl  (cytosol)

56. phosphatidylglycerol phosphate phosphatase (n-C16:0), EC 3.1.3.27
   H2O + Phosphatidylglycerophosphate dihexadecanoyl → Phosphate + H+ + Phosphatidylglycerol dihexadecanoyl  (cytosol)

57. Phosphatidylserine syntase (n-C16:0), EC 2.7.8.8
   L-Serine + CDP-1,2-dihexadecanoylglycerol → CMP + H+ + phosphatidylserine dihexadecanoyl  (cytosol)

58. Lysophospholipase L1 (2-acylglycerophosphotidate, n-C16:0) (periplasm), EC 3.1.1.5
   H2O + 1-hexadecanoyl-sn-glycerol 3-phosphate → H+ + Glycerol-3-phosphate + Palmitate  (cytosol)

59. glycerol-3-phosphate acyltransferase (C16:1), EC 2.3.1.15
   Glycerol-3-phosphate + Hexadecenoyl-ACP → ACP + 1-hexadec-9-enoyl-sn-glycerol 3-phosphate  (cytosol)

60. 1-hexadec-7-enoyl-sn-glycerol 3-phosphate O-acyltransferase (n-C16:1), EC 2.3.1.51
   Hexadecenoyl-ACP + 1-hexadec-9-enoyl-sn-glycerol 3-phosphate → ACP + 1,2-dihexadec-9-enoyl-sn-glycerol 3-phosphate  (cytosol)

61. CDP-diacylglycerol synthetase (n-C16:1), EC 2.7.7.41
   CTP + 1,2-dihexadec-9-enoyl-sn-glycerol 3-phosphate ⇌ PPi + CDP-1,2-dihexadec-9-enoylglycerol  (cytosol)

62. Phosphatidylglycerol synthase (n-C16:1), EC 2.7.8.5
   Glycerol-3-phosphate + CDP-1,2-dihexadec-9-enoylglycerol ⇌ CMP + Phosphatidylglycerophosphate dihexadec-9-enoyl  (cytosol)

63. phosphatidylglycerol phosphate phosphatase (n-C16:1), EC 3.1.3.27
   H2O + Phosphatidylglycerophosphate dihexadec-9-enoyl → Phosphate + H+ + Phosphatidylglycerol dihexadec-9-enoyl  (cytosol)

64. cyclopropane fatty acid synthase (Phosphatidylglycerol, n-C16:0), EC 2.1.1.79
   2 S-Adenosyl-L-methionine + Phosphatidylglycerol dihexadec-9-enoyl → 2 S-Adenosyl-homocysteine + 2 H+ + cyclopropane phosphatidylglycerol dihexadec-9,10-cyclo-anoyl  (cytosol)

65. S-Adenosyl-L-methionine:uroporphyrin-III C-methyltransferase, EC 2.1.1.107
   2 S-Adenosyl-L-methionine + 2 H+ + Uroporphyrin III ⇌ 2 S-Adenosyl-homocysteine + Sirohydrochlorin  (cytosol)

66. S-adenosyl-L-methionine:cobalt-factor-II C20-methyltransferase, EC 2.1.1.151
   S-Adenosyl-L-methionine + Cobalt-precorrin 2 ⇌ S-Adenosyl-homocysteine + H+ + Cobalt-precorrin 3  (cytosol)

67. precorrin-6Y C5,15-methyltransferase (decarboxylating), EC 2.1.1.132
   2 S-Adenosyl-L-methionine + Cobalt-precorrin 6B ⇌ CO2 + 2 S-Adenosyl-homocysteine + H+ + Cobalt-precorrin 8  (cytosol)

68. uroporphyrinogen methyltransferase, EC 2.1.1.107
   2 S-Adenosyl-L-methionine + UroporphyrinogenIII ⇌ 2 S-Adenosyl-homocysteine + 4 H+ + Sirohydrochlorin  (cytosol)

69. sirohydrochlorin ferrochelatase
   Fe2+ + Sirohydrochlorin ⇌ 2 H+ + Siroheme  (cytosol)

70. Phosphatidylserine syntase (n-C16:1), EC 2.7.8.8
   L-Serine + CDP-1,2-dihexadec-9-enoylglycerol → CMP + H+ + phosphatidylserine dihexadec-9-enoyl  (cytosol)

71. Phosphatidylserine decarboxylase (n-C16:1), EC 4.1.1.65
   2 H+ + phosphatidylserine dihexadec-9-enoyl ⇌ CO2 + phosphatidylethanolamine dihexadec-9enoyl  (cytosol)

72. cyclopropane fatty acid synthase (Phosphatidylethanolamine, n-C16:0), EC 2.1.1.79
   2 S-Adenosyl-L-methionine + phosphatidylethanolamine dihexadec-9enoyl → 2 S-Adenosyl-homocysteine + 3 H+ + cyclopropane phosphatidylethanolamine dihexadec-9,10-cyclo-anoyl  (cytosol)

73. Lysophospholipase L1 (2-acylglycerophosphotidate, n-C16:1) (periplasm), EC 3.1.1.5
   H2O + 1-hexadec-9-enoyl-sn-glycerol 3-phosphate → H+ + Glycerol-3-phosphate + hexadecenoate  (cytosol)

74. glycerol-3-phosphate acyltransferase (C18:0), EC 2.3.1.15
   Glycerol-3-phosphate + Octadecanoyl-ACP → ACP + 1-octadecanoyl-sn-glycerol 3-phosphate  (cytosol)

75. 1-octadecanoyl-sn-glycerol 3-phosphate O-acyltransferase (n-C18:0), EC 2.3.1.51
   Octadecanoyl-ACP + 1-octadecanoyl-sn-glycerol 3-phosphate → ACP + 1,2-dioctadecanoyl-sn-glycerol 3-phosphate  (cytosol)

76. CDP-diacylglycerol synthetase (n-C18:0), EC 2.7.7.41
   CTP + 1,2-dioctadecanoyl-sn-glycerol 3-phosphate ⇌ PPi + CDP-1,2-dioctadecanoylglycerol  (cytosol)

77. Phosphatidylglycerol synthase (n-C18:0), EC 2.7.8.5
   Glycerol-3-phosphate + CDP-1,2-dioctadecanoylglycerol ⇌ CMP + Phosphatidylglycerophosphate dioctadecanoyl  (cytosol)

78. phosphatidylglycerol phosphate phosphatase (n-C18:0), EC 3.1.3.27
   H2O + Phosphatidylglycerophosphate dioctadecanoyl → Phosphate + H+ + Phosphatidylglycerol dioctadecanoyl  (cytosol)

79. Phosphatidylserine syntase (n-C18:0), EC 2.7.8.8
   L-Serine + CDP-1,2-dioctadecanoylglycerol → CMP + H+ + phosphatidylserine dioctadecanoyl  (cytosol)

80. Phosphatidylserine decarboxylase (n-C18:0), EC 4.1.1.65
   2 H+ + phosphatidylserine dioctadecanoyl ⇌ CO2 + phosphatidylethanolamine dioctadecanoyl  (cytosol)

81. Lysophospholipase L1 (2-acylglycerophosphotidate, n-C18:0) (periplasm), EC 3.1.1.5
   H2O + 1-octadecanoyl-sn-glycerol 3-phosphate → H+ + Glycerol-3-phosphate + ocdca  (cytosol)

82. Phosphatidylglycerol synthase (n-C12:0), EC 2.7.8.5
   Glycerol-3-phosphate + CDP-1,2-didodecanoylglycerol ⇌ CMP + Phosphatidylglycerophosphate didodecanoyl  (cytosol)

83. phosphatidylglycerol phosphate phosphatase (n-C14:0), EC 3.1.3.27
   H2O + Phosphatidylglycerophosphate didodecanoyl → Phosphate + H+ + Phosphatidylglycerol didodecanoyl  (cytosol)

84. Phosphatidylglycerol synthase (n-C14:0), EC 2.7.8.5
   Glycerol-3-phosphate + CDP-1,2-ditetradecanoylglycerol ⇌ CMP + Phosphatidylglycerophosphate ditetradecanoyl  (cytosol)

85. phosphatidylglycerol phosphate phosphatase (n-C14:0), EC 3.1.3.27
   H2O + Phosphatidylglycerophosphate ditetradecanoyl → Phosphate + H+ + Phosphatidylglycerol ditetradecanoyl  (cytosol)

86. Phosphatidylglycerol synthase (n-C14:1), EC 2.7.8.5
   Glycerol-3-phosphate + CDP-1,2-ditetradec-7-enoylglycerol ⇌ CMP + Phosphatidylglycerophosphate ditetradec-7-enoyl  (cytosol)

87. phosphatidylglycerol phosphate phosphatase (n-C14:1), EC 3.1.3.27
   H2O + Phosphatidylglycerophosphate ditetradec-7-enoyl → Phosphate + H+ + Phosphatidylglycerol ditetradec-7-enoyl  (cytosol)

88. Phosphatidylglycerol synthase (n-C18:1), EC 2.7.8.5
   Glycerol-3-phosphate + CDP-1,2-dioctadec-11-enoylglycerol ⇌ CMP + Phosphatidylglycerophosphate dioctadec-11-enoyl  (cytosol)

89. phosphatidylglycerol phosphate phosphatase (n-C18:1), EC 3.1.3.27
   H2O + Phosphatidylglycerophosphate dioctadec-11-enoyl → Phosphate + H+ + Phosphatidylglycerol dioctadec-11-enoyl  (cytosol)

90. cyclopropane fatty acid synthase (Phosphatidylglycerol, n-C18:0), EC 2.1.1.79
   2 S-Adenosyl-L-methionine + Phosphatidylglycerol dioctadec-11-enoyl → 2 S-Adenosyl-homocysteine + 2 H+ + cyclopropane phosphatidylglycerol dioctadec-11,12-cyclo-anoyl  (cytosol)

91. palmitoyl-glycerol-3-phosphate O-acyltransferase, EC 2.3.1.15
   Glycerol-3-phosphate + Palmitoyl-CoA → CoA + 1-hexadecanoyl-sn-glycerol 3-phosphate  (cytosol)

92. palmitoyl-1-acylglycerol-3-phosphate O-acyltransferase, EC 2.3.1.51
   Palmitoyl-CoA + 1-hexadecanoyl-sn-glycerol 3-phosphate → CoA + 1,2-dihexadecanoyl-sn-glycerol 3-phosphate  (cytosol)

93. isoheptadecanoyl-glycerol-3-phosphate O-acyltransferase, EC 2.3.1.15
   Glycerol-3-phosphate + fa11coa → CoA + 1-isoheptadecanoyl-sn-glycerol 3-phosphate  (cytosol)

94. isoheptadecanoyl-1-acylglycerol-3-phosphate O-acyltransferase, EC 2.3.1.51
   fa11coa + 1-isoheptadecanoyl-sn-glycerol 3-phosphate → CoA + 1,2-diisoheptadecanoyl-sn-glycerol 3-phosphate  (cytosol)

95. isoheptadecanoyl-phosphatidate cytidylyltransferase, EC 2.7.7.41
   CTP + 1,2-diisoheptadecanoyl-sn-glycerol 3-phosphate ⇌ PPi + CDP-1,2-diisoheptadecanoylglycerol  (cytosol)

96. isoheptadecanoyl-CDPdiacylglycerol-serine O-phosphatidyltransferase, EC 2.7.8.8
   L-Serine + CDP-1,2-diisoheptadecanoylglycerol → CMP + H+ + Diisoheptadecanoylphosphatidylserine  (cytosol)

97. isoheptadecanoyl-CDPdiacylglycerol:sn-glycerol-3-phosphate 3-phosphatidyltransferase, EC 2.7.8.5
   Glycerol-3-phosphate + CDP-1,2-diisoheptadecanoylglycerol → CMP + Diisoheptadecanoylphosphatidylglycerophosphate  (cytosol)

98. isoheptadecanoyl-Phosphatidylglycerophosphate phosphohydrolase, EC 3.1.3.27
   H2O + Diisoheptadecanoylphosphatidylglycerophosphate → Phosphate + H+ + Diisoheptadecanoylphosphatidylglycerol  (cytosol)

99. anteisoheptadecanoyl-glycerol-3-phosphate O-acyltransferase, EC 2.3.1.15
   Glycerol-3-phosphate + fa12coa → CoA + 1-anteisoheptadecanoyl-sn-glycerol 3-phosphate  (cytosol)

100. anteisoheptadecanoyl-1-acylglycerol-3-phosphate O-acyltransferase, EC 2.3.1.51
   fa12coa + 1-anteisoheptadecanoyl-sn-glycerol 3-phosphate → CoA + 1,2-dianteisoheptadecanoyl-sn-glycerol 3-phosphate  (cytosol)

101. anteisoheptadecanoyl-phosphatidate cytidylyltransferase, EC 2.7.7.41
   CTP + 1,2-dianteisoheptadecanoyl-sn-glycerol 3-phosphate ⇌ PPi + CDP-1,2-dianteisoheptadecanoylglycerol  (cytosol)

102. anteisoheptadecanoyl-CDPdiacylglycerol-serine O-phosphatidyltransferase, EC 2.7.8.8
   L-Serine + CDP-1,2-dianteisoheptadecanoylglycerol → CMP + H+ + Dianteisoheptadecanoylphosphatidylserine  (cytosol)

103. anteisoheptadecanoyl-CDPdiacylglycerol:sn-glycerol-3-phosphate 3-phosphatidyltransferase, EC 2.7.8.5
   Glycerol-3-phosphate + CDP-1,2-dianteisoheptadecanoylglycerol → CMP + Dianteisoheptadecanoylphosphatidylglycerophosphate  (cytosol)

104. anteisoheptadecanoyl-Phosphatidylglycerophosphate phosphohydrolase, EC 3.1.3.27
   H2O + Dianteisoheptadecanoylphosphatidylglycerophosphate → Phosphate + H+ + Dianteisoheptadecanoylphosphatidylglycerol  (cytosol)

105. isotetradecanoyl-glycerol-3-phosphate O-acyltransferase, EC 2.3.1.15
   Glycerol-3-phosphate + fa1coa → CoA + 1-isotetradecanoyl-sn-glycerol 3-phosphate  (cytosol)

106. isotetradecanoyl-1-acylglycerol-3-phosphate O-acyltransferase, EC 2.3.1.51
   fa1coa + 1-isotetradecanoyl-sn-glycerol 3-phosphate → CoA + 1,2-diisotetradecanoyl-sn-glycerol 3-phosphate  (cytosol)

107. isotetradecanoyl-phosphatidate cytidylyltransferase, EC 2.7.7.41
   CTP + 1,2-diisotetradecanoyl-sn-glycerol 3-phosphate ⇌ PPi + CDP-1,2-diisotetradecanoylglycerol  (cytosol)

108. isotetradecanoyl-CDPdiacylglycerol-serine O-phosphatidyltransferase, EC 2.7.8.8
   L-Serine + CDP-1,2-diisotetradecanoylglycerol → CMP + H+ + Diisotetradecanoylphosphatidylserine  (cytosol)

109. isotetradecanoyl-CDPdiacylglycerol:sn-glycerol-3-phosphate 3-phosphatidyltransferase, EC 2.7.8.5
   Glycerol-3-phosphate + CDP-1,2-diisotetradecanoylglycerol → CMP + Diisotetradecanoylphosphatidylglycerophosphate  (cytosol)

110. isotetradecanoyl-Phosphatidylglycerophosphate phosphohydrolase, EC 3.1.3.27
   H2O + Diisotetradecanoylphosphatidylglycerophosphate → Phosphate + H+ + Diisotetradecanoylphosphatidylglycerol  (cytosol)

111. isopentadecanoyl-glycerol-3-phosphate O-acyltransferase, EC 2.3.1.15
   Glycerol-3-phosphate + fa3coa → CoA + 1-isopentadecanoyl-sn-glycerol 3-phosphate  (cytosol)

112. isopentadecanoyl-1-acylglycerol-3-phosphate O-acyltransferase, EC 2.3.1.51
   fa3coa + 1-isopentadecanoyl-sn-glycerol 3-phosphate → CoA + 1,2-diisopentadecanoyl-sn-glycerol 3-phosphate  (cytosol)

113. isopentadecanoyl-phosphatidate cytidylyltransferase, EC 2.7.7.41
   CTP + 1,2-diisopentadecanoyl-sn-glycerol 3-phosphate ⇌ PPi + CDP-1,2-diisopentadecanoylglycerol  (cytosol)

114. isopentadecanoyl-CDPdiacylglycerol-serine O-phosphatidyltransferase, EC 2.7.8.8
   L-Serine + CDP-1,2-diisopentadecanoylglycerol → CMP + H+ + Diisopentadecanoylphosphatidylserine  (cytosol)

115. isopentadecanoyl-CDPdiacylglycerol:sn-glycerol-3-phosphate 3-phosphatidyltransferase, EC 2.7.8.5
   Glycerol-3-phosphate + CDP-1,2-diisopentadecanoylglycerol → CMP + Diisopentadecanoylphosphatidylglycerophosphate  (cytosol)

116. isopentadecanoyl-Phosphatidylglycerophosphate phosphohydrolase, EC 3.1.3.27
   H2O + Diisopentadecanoylphosphatidylglycerophosphate → Phosphate + H+ + Diisopentadecanoylphosphatidylglycerol  (cytosol)

117. anteisopentadecanoyl-glycerol-3-phosphate O-acyltransferase, EC 2.3.1.15
   Glycerol-3-phosphate + fa4coa → CoA + 1-anteisopentadecanoyl-sn-glycerol 3-phosphate  (cytosol)

118. anteisopentadecanoyl-1-acylglycerol-3-phosphate O-acyltransferase, EC 2.3.1.51
   fa4coa + 1-anteisopentadecanoyl-sn-glycerol 3-phosphate → CoA + 1,2-dianteisopentadecanoyl-sn-glycerol 3-phosphate  (cytosol)

119. anteisopentadecanoyl-phosphatidate cytidylyltransferase, EC 2.7.7.41
   CTP + 1,2-dianteisopentadecanoyl-sn-glycerol 3-phosphate ⇌ PPi + CDP-1,2-dianteisopentadecanoylglycerol  (cytosol)

120. anteisopentadecanoyl-CDPdiacylglycerol-serine O-phosphatidyltransferase, EC 2.7.8.8
   L-Serine + CDP-1,2-dianteisopentadecanoylglycerol → CMP + H+ + Dianteisopentadecanoylphosphatidylserine  (cytosol)

121. anteisopentadecanoyl-CDPdiacylglycerol:sn-glycerol-3-phosphate 3-phosphatidyltransferase, EC 2.7.8.5
   Glycerol-3-phosphate + CDP-1,2-dianteisopentadecanoylglycerol → CMP + Dianteisopentadecanoylphosphatidylglycerophosphate  (cytosol)

122. anteisopentadecanoyl-Phosphatidylglycerophosphate phosphohydrolase, EC 3.1.3.27
   H2O + Dianteisopentadecanoylphosphatidylglycerophosphate → Phosphate + H+ + Dianteisopentadecanoylphosphatidylglycerol  (cytosol)

123. isohexadecanoyl-glycerol-3-phosphate O-acyltransferase, EC 2.3.1.15
   Glycerol-3-phosphate + fa6coa → CoA + 1-isohexadecanoyl-sn-glycerol 3-phosphate  (cytosol)

124. isohexadecanoyl-1-acylglycerol-3-phosphate O-acyltransferase, EC 2.3.1.51
   fa6coa + 1-isohexadecanoyl-sn-glycerol 3-phosphate → CoA + 1,2-diisohexadecanoyl-sn-glycerol 3-phosphate  (cytosol)

125. isohexadecanoyl-phosphatidate cytidylyltransferase, EC 2.7.7.41
   CTP + 1,2-diisohexadecanoyl-sn-glycerol 3-phosphate ⇌ PPi + CDP-1,2-diisohexadecanoylglycerol  (cytosol)

126. isohexadecanoyl-CDPdiacylglycerol-serine O-phosphatidyltransferase, EC 2.7.8.8
   L-Serine + CDP-1,2-diisohexadecanoylglycerol → CMP + H+ + Diisohexadecanoylphosphatidylserine  (cytosol)

127. isohexadecanoyl-CDPdiacylglycerol:sn-glycerol-3-phosphate 3-phosphatidyltransferase, EC 2.7.8.5
   Glycerol-3-phosphate + CDP-1,2-diisohexadecanoylglycerol → CMP + Diisohexadecanoylphosphatidylglycerophosphate  (cytosol)

128. isohexadecanoyl-Phosphatidylglycerophosphate phosphohydrolase, EC 3.1.3.27
   H2O + Diisohexadecanoylphosphatidylglycerophosphate → Phosphate + H+ + Diisohexadecanoylphosphatidylglycerol  (cytosol)

129. 2-acyl-glycerophospho-ethanolamine acyltransferase (n-C18:0), EC 2.3.1.40
   ATP + H+ + ocdca + 2-Acyl-sn-glycero-3-phosphoethanolamine (n-C18:0) → PPi + AMP + phosphatidylethanolamine dioctadecanoyl  (cytosol)

130. 2-acyl-glycerophospho-glycerol acyltransferase (n-C18:0), EC 2.3.1.40
   ATP + H+ + ocdca + 2-Acyl-sn-glycero-3-phosphoglycerol octadecanoyl → PPi + AMP + Phosphatidylglycerol dioctadecanoyl  (cytosol)

131. fatty-acid-CoA ligase (octadecanoate transport via vectoral Co-A coupling), EC 6.2.1.3
   ATP + CoA + H+ + ocdca → PPi + AMP + strcoa  (cytosol)

132. stearoyl-1-acylglycerol-3-phosphate O-acyltransferase, EC 2.3.1.51
   strcoa + 1-octadecanoyl-sn-glycerol 3-phosphate → CoA + 1,2-dioctadecanoyl-sn-glycerol 3-phosphate  (cytosol)

133. 2-acyl-glycerophospho-ethanolamine acyltransferase (n-C16:1), EC 2.3.1.40
   ATP + H+ + hexadecenoate + 2-Acyl-sn-glycero-3-phosphoethanolamine hexadec-9-enoyl → PPi + AMP + phosphatidylethanolamine dihexadec-9enoyl  (cytosol)

134. 2-acyl-glycerophospho-glycerol acyltransferase (n-C16:1), EC 2.3.1.40
   ATP + H+ + hexadecenoate + 2-Acyl-sn-glycero-3-phosphoglycerol hexadec-9-enoyl → PPi + AMP + Phosphatidylglycerol dihexadec-9-enoyl  (cytosol)

135. fatty-acid-CoA ligase (hexadecenoate transport via vectoral Co-A coupling), EC 6.2.1.3
   ATP + CoA + H+ + hexadecenoate → PPi + AMP + Hexadecenoyl-CoA  (cytosol)

136. hexadecenoyl-coa cis-trans isomerization, EC 5.3.3.8
   Hexadecenoyl-CoA ⇌ (2E)-Hexadecenoyl-CoA  (cytosol)

137. 2-acyl-glycerophospho-ethanolamine acyltransferase (n-C12:0), EC 2.3.1.40
   ATP + H+ + ddca + 2-Acyl-sn-glycero-3-phosphoethanolamine dodecanoyl → PPi + AMP + phosphatidylethanolamine didodecanoyl  (cytosol)

138. Phosphatidylserine decarboxylase (n-C12:0), EC 4.1.1.65
   2 H+ + phosphatidylserine didodecanoyl ⇌ CO2 + phosphatidylethanolamine didodecanoyl  (cytosol)

139. 2-acyl-glycerophospho-glycerol acyltransferase (n-C12:0), EC 2.3.1.40
   ATP + H+ + ddca + 2-Acyl-sn-glycero-3-phosphoglycerol dodecanoyl → PPi + AMP + Phosphatidylglycerol didodecanoyl  (cytosol)

140. fatty-acid-CoA ligase (dodecanoate transport via vectoral Co-A coupling), EC 6.2.1.3
   ATP + CoA + H+ + ddca → PPi + AMP + Lauroyl-CoA  (cytosol)

141. 2-acyl-glycerophospho-ethanolamine acyltransferase (n-C18:1), EC 2.3.1.40
   ATP + H+ + octadecenoate + 2-Acyl-sn-glycero-3-phosphoethanolamine octadec-11-enoyl → PPi + AMP + phosphatidylethanolamine dioctadec-11-enoyl  (cytosol)

142. cyclopropane fatty acid synthase (Phosphatidylethanolamine, n-C18:0), EC 2.1.1.79
   2 S-Adenosyl-L-methionine + phosphatidylethanolamine dioctadec-11-enoyl → 2 S-Adenosyl-homocysteine + 3 H+ + cyclopropane phosphatidylethanolamine dioctadec-11,12-cyclo-anoyl  (cytosol)

143. Phosphatidylserine decarboxylase (n-C18:1), EC 4.1.1.65
   2 H+ + phosphatidylserine dioctadec-11-enoyl ⇌ CO2 + phosphatidylethanolamine dioctadec-11-enoyl  (cytosol)

144. 2-acyl-glycerophospho-glycerol acyltransferase (n-C18:1), EC 2.3.1.40
   ATP + H+ + octadecenoate + 2-Acyl-sn-glycero-3-phosphoglycerol octadec-11-enoyl → PPi + AMP + Phosphatidylglycerol dioctadec-11-enoyl  (cytosol)

145. fatty-acid-CoA ligase (octadecenoate transport via vectoral Co-A coupling), EC 6.2.1.3
   ATP + CoA + H+ + octadecenoate → PPi + AMP + Octadecenoyl-CoA  (cytosol)

146. Octadecenoyl-coa cis-trans isomerization, EC 5.3.3.8
   Octadecenoyl-CoA ⇌ (2E)-Octadecenoyl-CoA  (cytosol)

147. 3-hydroxyacyl-CoA dehydratase (3-hydroxyoctadecanoyl-CoA), EC 4.2.1.17
   H2O + (2E)-Octadecenoyl-CoA → (S)-3-Hydroxyoctadecanoyl-CoA  (cytosol)

148. 3-hydroxyacyl-CoA dehydrogenase (3-oxooctadecanoyl-CoA), EC 1.1.1.35
   NAD + (S)-3-Hydroxyoctadecanoyl-CoA ⇌ NADH + H+ + 3-Oxostearoyl-CoA  (cytosol)

149. Lysophospholipase L1 (2-acylglycerophosphotidate, n-C14:1) (periplasm), EC 3.1.1.5
   H2O + 1-tetradec-7-enoyl-sn-glycerol 3-phosphate → H+ + Glycerol-3-phosphate + tetradecenoate  (cytosol)